Penicillin and cephalosporin biosynthesis in Halogeometricum borinquense (strain ATCC 700274 / DSM 11551 / JCM 10706 / PR3)
Subsystem of Path2Models BMID000000141897, a genome-scale metabolic model of Halogeometricum borinquense (strain ATCC 700274 / DSM 11551 / JCM 10706 / PR3). It holds 1 reaction and 1 gene.
The model assigns no subsystems; reactions are grouped by the KEGG pathway of their KEGG reaction, so a group may be only a fragment of its pathway. Arrows are two-way because the pipeline did not curate directions.

1. Penicillin amidohydrolase (MNXR56509_i), EC 3.5.1.11
   H2O + penicillin <-> 6-aminopenicillanic acid zwitterion + fatty acid anion  (intracellular)
   Genes: HBOR_RS10160 [Hbor_21060]